One subsystem of Achromobacter xylosoxidans GCA_027529565.1 (cristalzucsd/Achromobacter_xylosoxidans), a genome-scale metabolic model of Achromobacter xylosoxidans: 17 reactions and 18 genes.
The model file names no subsystems; reactions are grouped by the subsystem or pathway that their identifiers have in BiGG, VMH, KEGG or MetaCyc, so a group may be only a fragment of its pathway.

reaction | equation | compartment | EC | gene rule | PMID
Nitric oxide dioxygenase | 2 O2 + 2 Nitric oxide + NADPH -> H+ + NADP+ + 2 Nitrate | cytoplasm | 1.14.12.17 | G_MCZ8393526__46__1 [MCZ8393526.1] | -
Nitrate reductase (NADH) | H+ + NADH + Nitrate <-> NAD+ + H2O + Nitrite | cytoplasm | 1.7.1.2 | G_MCZ8390358__46__1 [MCZ8390358.1] and G_MCZ8390358__46__1 [MCZ8390358.1] | -
Nitrate reductase (NADH) | 5 H+ + 3 NADPH + Nitrite <-> Ammonium + 3 NADP+ + 2 H2O | cytoplasm | 1.7.1.4 | G_MCZ8390356__46__1 [MCZ8390356.1] and G_MCZ8390357__46__1 [MCZ8390357.1] | -
Nitric oxide dioxygenase | 2 O2 + 2 Nitric oxide + NADH -> H+ + NAD+ + 2 Nitrate | cytoplasm | 1.14.12.17 | G_MCZ8393526__46__1 [MCZ8393526.1] | -
Phenethylamine oxidase | Phenethylamine + H2O + O2 -> Ammonium + Phenylacetaldehyde + Hydrogen peroxide | periplasm | 1.4.3.4, 1.4.3.22, 1.4.3.21, 1.4.3.6 | - | -
Nitrate reductase (Ubiquinol-8) | H2O [periplasm] + Nitrite [periplasm] + Ubiquinone-8 [cytoplasm] <-> Ubiquinol-8 [cytoplasm] + Nitrate [periplasm] | several | - | - | -
Formamidase | H2O + Formamide -> Ammonium + Formate | cytoplasm | 3.5.1.49 | G_MCZ8391846__46__1 [MCZ8391846.1] | -
Urea carboxylase | Urea + ATP + Bicarbonate <-> H+ + ADP + Phosphate + Allophanate | cytoplasm | 6.3.4.6 | G_MCZ8393368__46__1 [MCZ8393368.1] | -
Allophanate hydrolase | 3 H+ + H2O + Allophanate <-> 2 Ammonium + 2 CO2 | cytoplasm | 3.5.1.54 | ((G_MCZ8389173__46__1 [MCZ8389173.1] or G_MCZ8391359__46__1 [MCZ8391359.1]) and (G_MCZ8391360__46__1 [MCZ8391360.1] or G_MCZ8389174__46__1 [MCZ8389174.1])) or G_MCZ8393369__46__1 [MCZ8393369.1] | -
Oxamate transcarbamoylase | Phosphate + Oxalureate -> Oxamate + Carbamoyl phosphate | cytoplasm | 2.1.3.5 | G_MCZ8392200__46__1 [MCZ8392200.1] | -
Carbamate kinase | Ammonium + ATP + CO2 <-> 2 H+ + ADP + Carbamoyl phosphate | cytoplasm | 2.7.2.2 | G_MCZ8389710__46__1 [MCZ8389710.1] | -
Allantoinase | H2O + Allantoin -> H+ + Allantoate | cytoplasm | 3.5.2.5 | G_MCZ8392328__46__1 [MCZ8392328.1] | -
Allantoate amidinohydrolase | 2 H+ + H2O + Allantoate -> Ammonium + S-ureidoglycine + CO2 | cytoplasm | - | G_MCZ8393477__46__1 [MCZ8393477.1] | -
Ureidoglycine aminohydrolase | H2O + S-ureidoglycine -> Ammonium + (-)-Ureidoglycolate | cytoplasm | - | - | -
Ureidoglycolate hydrolase | 2 H+ + H2O + (-)-Ureidoglycolate -> Glyoxylate + 2 Ammonium + CO2 | cytoplasm | 3.5.3.19, 3.5.1.116 | - | -
Cyanate aminohydrolase | 3 H+ + Cyanate + Bicarbonate -> Ammonium + 2 CO2 | cytoplasm | 4.2.1.104 | G_MCZ8390257__46__1 [MCZ8390257.1] | -
NADH:flavorubredoxin oxidoreductase | H+ + 2 Nitric oxide + NADH -> NAD+ + Nitrous oxide + H2O | cytoplasm | 1.7.1.14 | G_MCZ8389527__46__1 [MCZ8389527.1] and G_MCZ8394183__46__1 [MCZ8394183.1] | -

Subsystem: Nitrogen metabolism